Metabolic pathways - Streptomyces liliifuscus (part 3 of 10)
KEGG pathway slf01100
Organism: Streptomyces liliifuscus (Prokaryotes > Bacteria > Actinomycetota > Streptomyces)
Genes are placed on KEGG's reference pathway by orthology. The organism may not use every step.

## Guanine ribonucleotide biosynthesis, IMP => GDP,GTP (module M00050, complete in this genome)
(2) Xanthosine 5'-phosphate <=> GMP. ATP + Xanthosine 5'-phosphate + Ammonia <=> AMP + Diphosphate + GMP (R01230, EC 6.3.5.2). Catalysed by GMP synthase (glutamine-hydrolysing): guaA (JEQ17_18850). Alternatively: ATP + Xanthosine 5'-phosphate + L-Glutamine + H2O <=> AMP + Diphosphate + GMP + L-Glutamate (R01231, EC 6.3.5.2). Catalysed by GMP synthase (glutamine-hydrolysing): guaA.
(3) GMP <=> GDP. ATP + GMP <=> ADP + GDP (R00332, EC 2.7.4.8). Catalysed by guanylate kinase: gmk (JEQ17_38370).
(4) GDP <=> GTP. ATP + GDP <=> ADP + GTP (R00330, EC 2.7.4.6). Catalysed by nucleoside-diphosphate kinase: ndk.

## Pyrimidine ribonucleotide biosynthesis, UMP => UDP/UTP,CDP/CTP (module M00052, complete in this genome)
(1) UMP <=> UDP. ATP + UMP <=> ADP + UDP (R00158, EC 2.7.4.22). Catalysed by uridylate kinase: JEQ17_14305.
(2) UDP <=> UTP. ATP + UDP <=> ADP + UTP (R00156, EC 2.7.4.6). Catalysed by nucleoside-diphosphate kinase: ndk.
(3) UTP <=> CTP. ATP + UTP + Ammonia <=> ADP + Orthophosphate + CTP (R00571, EC 6.3.4.2). Catalysed by CTP synthase: JEQ17_36175. Alternatively: ATP + UTP + L-Glutamine + H2O <=> ADP + Orthophosphate + CTP + L-Glutamate (R00573, EC 6.3.4.2). Catalysed by CTP synthase: JEQ17_36175.
(4) CTP <=> CDP. ATP + CDP <=> ADP + CTP (R00570, EC 2.7.4.6). Catalysed by nucleoside-diphosphate kinase: ndk.

## Ectoine biosynthesis, aspartate => ectoine (module M00033, complete in this genome)
(1) L-Aspartate <=> 4-Phospho-L-aspartate. Reaction R00480 (JEQ17_25385), as in step 1 of module M00016.
(2) 4-Phospho-L-aspartate <=> L-Aspartate 4-semialdehyde. Reaction R02291 (JEQ17_25390, JEQ17_30485), as in step 2 of module M00016.
(3) L-Aspartate 4-semialdehyde <=> L-2,4-Diaminobutanoate. L-Glutamate + L-Aspartate 4-semialdehyde <=> 2-Oxoglutarate + L-2,4-Diaminobutanoate (R06977, EC 2.6.1.76). Catalysed by diaminobutyrate-2-oxoglutarate transaminase: JEQ17_13510, ectB (JEQ17_35590).
(4) L-2,4-Diaminobutanoate <=> N(gamma)-Acetyldiaminobutyrate. L-2,4-Diaminobutanoate + Acetyl-CoA <=> N(gamma)-Acetyldiaminobutyrate + CoA (R06978, EC 2.3.1.178). Catalysed by L-2,4-diaminobutyric acid acetyltransferase: ectA (JEQ17_35585).
(5) N(gamma)-Acetyldiaminobutyrate <=> Ectoine. N(gamma)-Acetyldiaminobutyrate <=> H2O + Ectoine (R06979, EC 4.2.1.108). Catalysed by L-ectoine synthase: JEQ17_35595.

## NAD biosynthesis, aspartate => quinolinate => NAD (module M00115, complete in this genome)
(1) L-Aspartate <=> Iminoaspartate. L-Aspartate + Oxygen <=> Iminoaspartate + Hydrogen peroxide (R00481, EC 1.4.3.16). Catalysed by L-aspartate oxidase: JEQ17_26140.
(2) Iminoaspartate <=> Quinolinate. Quinolinate + 2 H2O + Orthophosphate <=> Iminoaspartate + Glycerone phosphate (R04292, EC 2.5.1.72). Catalysed by quinolinate synthase: nadA (JEQ17_33640).
(3) Quinolinate <=> Nicotinate D-ribonucleotide. Nicotinate D-ribonucleotide + Diphosphate + CO2 <=> Quinolinate + 5-Phospho-alpha-D-ribose 1-diphosphate (R03348, EC 2.4.2.19). Catalysed by nicotinate-nucleotide pyrophosphorylase (carboxylating): JEQ17_26145.
(4) Nicotinate D-ribonucleotide <=> Deamino-NAD+. ATP + Nicotinate D-ribonucleotide <=> Diphosphate + Deamino-NAD+ (R03005, EC 2.7.7.18). Catalysed by nicotinate-nucleotide adenylyltransferase: JEQ17_30925.
(5) Deamino-NAD+ <=> NAD+. ATP + Deamino-NAD+ + L-Glutamine + H2O <=> AMP + Diphosphate + NAD+ + L-Glutamate (R00257, EC 6.3.5.1). Catalysed by NAD+ synthase (glutamine-hydrolysing): JEQ17_04790.

## Pantothenate biosynthesis, valine/L-aspartate => pantothenate (module M00119, complete in this genome)
(1) L-Valine <=> 3-Methyl-2-oxobutanoic acid. Reaction R01214 (JEQ17_14870, JEQ17_37985, JEQ17_47270), as in step 5 of module M00019.
(2) 3-Methyl-2-oxobutanoic acid <=> 2-Dehydropantoate. 5,10-Methylenetetrahydrofolate + 3-Methyl-2-oxobutanoic acid + H2O <=> Tetrahydrofolate + 2-Dehydropantoate (R01226, EC 2.1.2.11). Catalysed by 3-methyl-2-oxobutanoate hydroxymethyltransferase: panB (JEQ17_33185).
(3) 2-Dehydropantoate <=> (R)-Pantoate. (R)-Pantoate + NADP+ <=> 2-Dehydropantoate + NADPH + H+ (R02472, EC 1.1.1.169). Catalysed by 2-dehydropantoate 2-reductase: JEQ17_10070, JEQ17_11915.
(4) New starting compound: L-Aspartate <=> beta-Alanine. L-Aspartate <=> beta-Alanine + CO2 (R00489, EC 4.1.1.11, 4.1.1.15). Catalysed by aspartate 1-decarboxylase: JEQ17_07760; glutamate decarboxylase: JEQ17_25980.
(5) (R)-Pantoate + beta-Alanine <=> Pantothenate. ATP + (R)-Pantoate + beta-Alanine <=> AMP + Diphosphate + Pantothenate (R02473, EC 6.3.2.1). Catalysed by pantoate--beta-alanine ligase: JEQ17_26135.

## Coenzyme A biosynthesis, pantothenate => CoA (module M00120, complete in this genome)
(1) Pantothenate <=> D-4'-Phosphopantothenate. ATP + Pantothenate <=> ADP + D-4'-Phosphopantothenate (R03018, EC 2.7.1.33). Catalysed by type I pantothenate kinase: JEQ17_28090; type III pantothenate kinase: JEQ17_26150.
(2) D-4'-Phosphopantothenate <=> (R)-4'-Phosphopantothenoyl-L-cysteine. CTP + D-4'-Phosphopantothenate + L-Cysteine <=> CMP + Diphosphate + (R)-4'-Phosphopantothenoyl-L-cysteine (R04231, EC 6.3.2.5). Catalysed by phosphopantothenoylcysteine decarboxylase / phosphopantothenate---cysteine ligase: coaBC (JEQ17_38380).
(3) (R)-4'-Phosphopantothenoyl-L-cysteine <=> Pantetheine 4'-phosphate. (R)-4'-Phosphopantothenoyl-L-cysteine <=> Pantetheine 4'-phosphate + CO2 (R03269, EC 4.1.1.36). Catalysed by phosphopantothenoylcysteine decarboxylase / phosphopantothenate---cysteine ligase: coaBC.
(4) Pantetheine 4'-phosphate <=> Dephospho-CoA. ATP + Pantetheine 4'-phosphate <=> Diphosphate + Dephospho-CoA (R03035, EC 2.7.7.3). Catalysed by pantetheine-phosphate adenylyltransferase: coaD (JEQ17_14530).
(5) Dephospho-CoA <=> CoA. ATP + Dephospho-CoA <=> ADP + CoA (R00130, EC 2.7.1.24). Catalysed by dephospho-CoA kinase: JEQ17_34620.

## Biotin biosynthesis, pimeloyl-ACP/CoA => biotin (module M00123, complete in this genome)
(1) Pimeloyl-[acyl-carrier protein] <=> 8-Amino-7-oxononanoate. Pimeloyl-[acyl-carrier protein] + L-Alanine <=> 8-Amino-7-oxononanoate + Acyl-carrier protein + CO2 (R10124, EC 2.3.1.47). Catalysed by 8-amino-7-oxononanoate synthase: JEQ17_39690.
(2) New starting compound: Pimeloyl-CoA <=> 8-Amino-7-oxononanoate. Pimeloyl-CoA + L-Alanine <=> 8-Amino-7-oxononanoate + CoA + CO2 (R03210, EC 2.3.1.47). Catalysed by 8-amino-7-oxononanoate synthase: JEQ17_39690.
(3) 8-Amino-7-oxononanoate <=> 7,8-Diaminononanoate. S-Adenosyl-L-methionine + 8-Amino-7-oxononanoate <=> S-Adenosyl-4-methylthio-2-oxobutanoate + 7,8-Diaminononanoate (R03231, EC 2.6.1.62). Catalysed by adenosylmethionine---8-amino-7-oxononanoate aminotransferase: JEQ17_39680.
(4) 7,8-Diaminononanoate <=> Dethiobiotin. ATP + 7,8-Diaminononanoate + CO2 <=> ADP + Orthophosphate + Dethiobiotin (R03182, EC 6.3.3.3). Catalysed by dethiobiotin synthetase: bioD (JEQ17_39675).
(5) Dethiobiotin <=> Biotin. Dethiobiotin + Sulfur donor + 2 S-Adenosyl-L-methionine + 2 e- + 2 H+ <=> Biotin + 2 L-Methionine + 2 5'-Deoxyadenosine (R01078, EC 2.8.1.6). Catalysed by biotin synthase: bioB (JEQ17_39685).

## Assimilatory sulfate reduction, sulfate => H2S (module M00176, complete in this genome)
(1) Sulfate <=> Adenylyl sulfate. ATP + Sulfate <=> Diphosphate + Adenylyl sulfate (R00529, EC 2.7.7.4). Catalysed by sulfate adenylyltransferase subunit 1: JEQ17_11880, JEQ17_12880; sulfate adenylyltransferase subunit 2: cysD (JEQ17_11875), cysD (JEQ17_12875).
(2) Adenylyl sulfate <=> 3'-Phosphoadenylyl sulfate. ATP + Adenylyl sulfate <=> ADP + 3'-Phosphoadenylyl sulfate (R00509, EC 2.7.1.25). Catalysed by adenylylsulfate kinase: cysC (JEQ17_11870), cysC (JEQ17_12870).
(3) 3'-Phosphoadenylyl sulfate <=> Sulfite. Thioredoxin + 3'-Phosphoadenylyl sulfate <=> Thioredoxin disulfide + Sulfite + Adenosine 3',5'-bisphosphate (R02021, EC 1.8.4.8). Catalysed by phosphoadenosine phosphosulfate reductase: JEQ17_11865.
(4) Sulfite <=> Hydrogen sulfide. Hydrogen sulfide + 3 NADP+ + 3 H2O <=> Sulfite + 3 NADPH + 3 H+ (R00858, EC 1.8.1.2). Catalysed by sulfite reductase (NADPH) flavoprotein alpha-component: JEQ17_13040. Alternatively: Hydrogen sulfide + 6 Oxidized ferredoxin + 3 H2O <=> Sulfite + 6 Reduced ferredoxin + 6 H+ (R00859, EC 1.8.7.1). Catalysed by sulfite reductase (ferredoxin): JEQ17_11855.

## GABA (gamma-Aminobutyrate) shunt (module M00027, complete in this genome)
(1) L-Glutamate <=> 4-Aminobutanoate. L-Glutamate <=> 4-Aminobutanoate + CO2 (R00261, EC 4.1.1.15). Catalysed by glutamate decarboxylase: JEQ17_25980.
(2) 4-Aminobutanoate <=> Succinate semialdehyde. 4-Aminobutanoate + 2-Oxoglutarate <=> Succinate semialdehyde + L-Glutamate (R01648, EC 2.6.1.19). Catalysed by 4-aminobutyrate aminotransferase: JEQ17_05215, JEQ17_10780; 4-aminobutyrate aminotransferase / (S)-3-amino-2-methylpropionate transaminase / 5-aminovalerate transaminase: gabT (JEQ17_14065).
(3) Succinate semialdehyde <=> Succinate. Succinate semialdehyde + NAD+ + H2O <=> Succinate + NADH + H+ (R00713, EC 1.2.1.16). Catalysed by succinate-semialdehyde dehydrogenase / glutarate-semialdehyde dehydrogenase: JEQ17_00680, JEQ17_05205, JEQ17_18880, JEQ17_43610. Alternatively: Succinate semialdehyde + NADP+ + H2O <=> Succinate + NADPH + H+ (R00714, EC 1.2.1.16, 1.2.1.79). Catalysed by succinate-semialdehyde dehydrogenase / glutarate-semialdehyde dehydrogenase: JEQ17_00680, JEQ17_05205, JEQ17_18880, JEQ17_43610.

## Methionine degradation (module M00035, complete in this genome)
(1) L-Methionine <=> S-Adenosyl-L-methionine. Orthophosphate + Diphosphate + S-Adenosyl-L-methionine <=> ATP + L-Methionine + H2O (R00177, EC 2.5.1.6). Catalysed by S-adenosylmethionine synthetase: JEQ17_38385.
(2) S-Adenosyl-L-methionine <=> S-Adenosyl-L-homocysteine. S-Adenosyl-L-methionine + DNA cytosine <=> S-Adenosyl-L-homocysteine + 5-Methylcytosine in DNA (R04858, EC 2.1.1.37). Catalysed by DNA (cytosine-5)-methyltransferase 1: JEQ17_40805.
(3) S-Adenosyl-L-homocysteine <=> L-Homocysteine. S-Adenosyl-L-homocysteine + H2O <=> Adenosine + L-Homocysteine (R00192, EC 3.13.2.1). Catalysed by adenosylhomocysteinase: JEQ17_28410.
(4) L-Serine + L-Homocysteine <=> L-Cystathionine. L-Serine + L-Homocysteine <=> L-Cystathionine + H2O (R01290, EC 4.2.1.22). Catalysed by cystathionine beta-synthase: JEQ17_19205.

## Adenine ribonucleotide biosynthesis, IMP => ADP,ATP (module M00049, complete in this genome)
(1) IMP <=> N6-(1,2-Dicarboxyethyl)-AMP. GTP + IMP + L-Aspartate <=> GDP + Orthophosphate + N6-(1,2-Dicarboxyethyl)-AMP (R01135, EC 6.3.4.4). Catalysed by adenylosuccinate synthase: JEQ17_25255.
(2) N6-(1,2-Dicarboxyethyl)-AMP <=> AMP. N6-(1,2-Dicarboxyethyl)-AMP <=> Fumarate + AMP (R01083, EC 4.3.2.2). Catalysed by adenylosuccinate lyase: JEQ17_39560.
(3) AMP <=> ADP. ATP + AMP <=> 2 ADP (R00127, EC 2.7.4.3). Catalysed by adenylate kinase: JEQ17_27990.
(4) ADP <=> ATP. ATP + NDP <=> ADP + Nucleoside triphosphate (R00331, EC 2.7.4.6). Catalysed by nucleoside-diphosphate kinase: ndk.

## UDP-Glc biosynthesis, Glc => UDP-Glc (module M00549, complete in this genome)
(1) alpha-D-Glucose <=> alpha-D-Glucose 6-phosphate. Reaction R01786 (JEQ17_10875, JEQ17_12280, JEQ17_21215, JEQ17_33830, JEQ17_42210), as in step 1 of module M00001. Alternatively: Reaction R02189 (JEQ17_17240), as in step 1 of module M00001.
(2) alpha-D-Glucose 6-phosphate <=> D-Glucose 1-phosphate. D-Glucose 1-phosphate <=> alpha-D-Glucose 6-phosphate (R00959, EC 5.4.2.2). Catalysed by phosphoglucomutase: JEQ17_41695.
(3) D-Glucose 1-phosphate <=> UDP-glucose. UTP + D-Glucose 1-phosphate <=> Diphosphate + UDP-glucose (R00289, EC 2.7.7.9). Catalysed by UTP--glucose-1-phosphate uridylyltransferase: galU (JEQ17_19770).

## Betaine biosynthesis, choline => betaine (module M00555, complete in this genome)
(1) Choline <=> Betaine aldehyde. Choline + Oxygen <=> Betaine aldehyde + Hydrogen peroxide (R01022, EC 1.1.3.17). Catalysed by choline oxidase: JEQ17_38775.
(2) Betaine aldehyde <=> Betaine. Betaine aldehyde + NAD+ + H2O <=> Betaine + NADH + 2 H+ (R02565, EC 1.2.1.8). Catalysed by betaine-aldehyde dehydrogenase: JEQ17_14120, JEQ17_14215, JEQ17_18595, JEQ17_38785. Alternatively: Betaine aldehyde + NADP+ + H2O <=> Betaine + NADPH + 2 H+ (R02566, EC 1.2.1.8). Catalysed by betaine-aldehyde dehydrogenase: JEQ17_14120, JEQ17_14215, JEQ17_18595, JEQ17_38785. Alternatively: Betaine aldehyde + Oxygen + H2O <=> Betaine + Hydrogen peroxide (R08211, EC 1.1.3.17). Catalysed by choline oxidase: JEQ17_38775.

## Glycine cleavage system (module M00621, complete in this genome)
(1) Glycine + Lipoylprotein <=> [Protein]-S8-aminomethyldihydrolipoyllysine + CO2 (R03425, EC 1.4.4.2). Catalysed by glycine cleavage system P protein (glycine dehydrogenase): gcvP (JEQ17_39010).
(2) [Protein]-S8-aminomethyldihydrolipoyllysine + Tetrahydrofolate <=> Dihydrolipoylprotein + 5,10-Methylenetetrahydrofolate + Ammonia (R04125, EC 2.1.2.10). Catalysed by glycine cleavage system T protein (aminomethyltransferase): gcvT (JEQ17_15170).
(3) Dihydrolipoylprotein <=> Lipoylprotein. Dihydrolipoylprotein + NAD+ <=> Lipoylprotein + NADH + H+ (R03815, EC 1.8.1.4). Catalysed by dihydrolipoyl dehydrogenase: lpdA.
(4) From the substrate of step 2: Glycine + Tetrahydrofolate <=> Ammonia + 5,10-Methylenetetrahydrofolate. Glycine + Tetrahydrofolate + NAD+ <=> 5,10-Methylenetetrahydrofolate + Ammonia + CO2 + NADH + H+ (R01221, EC 1.4.1.27). Catalysed by glycine cleavage system P protein (glycine dehydrogenase): gcvP; dihydrolipoyl dehydrogenase: lpdA; glycine cleavage system T protein (aminomethyltransferase): gcvT; glycine cleavage system H protein: gcvH (JEQ17_15175).

## Galactose degradation, Leloir pathway, galactose => alpha-D-glucose-1P (module M00632, complete in this genome)
(1) D-Galactose <=> alpha-D-Galactose (R10619, EC 5.1.3.3). Catalysed by aldose 1-epimerase: JEQ17_25135, JEQ17_31920.
(2) alpha-D-Galactose <=> alpha-D-Galactose 1-phosphate. ATP + alpha-D-Galactose <=> ADP + alpha-D-Galactose 1-phosphate (R01092, EC 2.7.1.6). Catalysed by galactokinase: galK (JEQ17_19520).
(3) alpha-D-Galactose 1-phosphate + UDP-glucose <=> UDP-alpha-D-galactose + D-Glucose 1-phosphate. UDP-glucose + alpha-D-Galactose 1-phosphate <=> D-Glucose 1-phosphate + UDP-alpha-D-galactose (R00955, EC 2.7.7.12). Catalysed by UDPglucose--hexose-1-phosphate uridylyltransferase: galT (JEQ17_19530).
(4) UDP-alpha-D-galactose <=> UDP-glucose. UDP-glucose <=> UDP-alpha-D-galactose (R00291, EC 5.1.3.2). Catalysed by UDP-glucose 4-epimerase: galE (JEQ17_08755), galE (JEQ17_19525), JEQ17_26390, galE (JEQ17_28570), JEQ17_41280, JEQ17_41305.

## Leucine biosynthesis, 2-oxoisovalerate => 2-oxoisocaproate (module M00432, complete in this genome)
(1) 3-Methyl-2-oxobutanoic acid + Acetyl-CoA <=> alpha-Isopropylmalate. alpha-Isopropylmalate + CoA <=> Acetyl-CoA + 3-Methyl-2-oxobutanoic acid + H2O (R01213, EC 2.3.3.13). Catalysed by 2-isopropylmalate synthase: JEQ17_14835, leuA (JEQ17_31215), leuA (JEQ17_47240).
(2) alpha-Isopropylmalate => (2R,3S)-3-Isopropylmalate. alpha-Isopropylmalate <=> 2-Isopropylmaleate + H2O (R03968, EC 4.2.1.33). Catalysed by 3-isopropylmalate/(R)-2-methylmalate dehydratase large subunit: leuC (JEQ17_14640); 3-isopropylmalate/(R)-2-methylmalate dehydratase small subunit: leuD (JEQ17_14635). Then: (2R,3S)-3-Isopropylmalate <=> 2-Isopropylmaleate + H2O (R04001, EC 4.2.1.33). Catalysed by 3-isopropylmalate/(R)-2-methylmalate dehydratase large subunit: leuC; 3-isopropylmalate/(R)-2-methylmalate dehydratase small subunit: leuD.
(3) (2R,3S)-3-Isopropylmalate <=> 4-Methyl-2-oxopentanoate. (2R,3S)-3-Isopropylmalate + NAD+ <=> (2S)-2-Isopropyl-3-oxosuccinate + NADH + H+ (R04426, EC 1.1.1.85). Catalysed by 3-isopropylmalate dehydrogenase: JEQ17_14875. Then: 4-Methyl-2-oxopentanoate + CO2 <=> (2S)-2-Isopropyl-3-oxosuccinate (R01652). Non-enzymatic.

## dTDP-L-Rha biosynthesis, Glc-1P => dTDP-L-Rha (module M00793, complete in this genome)
(1) D-Glucose 1-phosphate <=> dTDP-glucose. dTTP + D-Glucose 1-phosphate <=> Diphosphate + dTDP-glucose (R02328, EC 2.7.7.24). Catalysed by glucose-1-phosphate thymidylyltransferase: JEQ17_40430.
(2) dTDP-glucose <=> dTDP-4-oxo-6-deoxy-D-glucose. dTDP-glucose <=> dTDP-4-oxo-6-deoxy-D-glucose + H2O (R06513, EC 4.2.1.46). Catalysed by dTDP-glucose 4,6-dehydratase: rfbB (JEQ17_40435).
(3) dTDP-4-oxo-6-deoxy-D-glucose <=> dTDP-4-dehydro-beta-L-rhamnose (R06514, EC 5.1.3.13). Catalysed by dTDP-4-dehydrorhamnose 3,5-epimerase: rfbC (JEQ17_08510).
(4) dTDP-4-dehydro-beta-L-rhamnose <=> dTDP-L-rhamnose. dTDP-L-rhamnose + NADP+ <=> dTDP-4-dehydro-beta-L-rhamnose + NADPH + H+ (R02777, EC 1.1.1.133). Catalysed by dTDP-4-dehydrorhamnose reductase: JEQ17_02995, JEQ17_48630.

## Lipoic acid biosynthesis, plants and bacteria, octanoyl-ACP => dihydrolipoyl-E2/H (module M00881, complete in this genome)
(1) Octanoyl-[acp] <=> [Lipoyl-carrier protein E2]-N6-octanoyl-L-lysine. Octanoyl-[acp] + Lipoyl-carrier protein E2 <=> [Lipoyl-carrier protein E2]-N6-octanoyl-L-lysine + Acyl-carrier protein (R12427, EC 2.3.1.181). Catalysed by lipoyl(octanoyl) transferase: lipB (JEQ17_33460).
(2) [Lipoyl-carrier protein E2]-N6-octanoyl-L-lysine <=> Enzyme N6-(dihydrolipoyl)lysine. [Lipoyl-carrier protein E2]-N6-octanoyl-L-lysine + [Fe-S] cluster scaffold protein carrying a [4Fe-4S]2+ cluster + 2 S-Adenosyl-L-methionine + 2 Reduced [2Fe-2S] ferredoxin + 8 H+ <=> Enzyme N6-(dihydrolipoyl)lysine + [Fe-S] cluster scaffold protein + 2 Hydrogen sulfide + 4 Fe2+ + 2 L-Methionine + 2 5'-Deoxyadenosine + 2 Oxidized [2Fe-2S] ferredoxin (R12423, EC 2.8.1.8). Catalysed by lipoyl synthase: lipA (JEQ17_33455).
(3) From the substrate of step 1: Octanoyl-[acp] <=> [Glycine cleavage system H]-N6-octanoyl-L-lysine. Octanoyl-[acp] + Glycine cleavage system H <=> [Glycine cleavage system H]-N6-octanoyl-L-lysine + Acyl-carrier protein (R12428, EC 2.3.1.181). Catalysed by lipoyl(octanoyl) transferase: lipB.
(4) [Glycine cleavage system H]-N6-octanoyl-L-lysine <=> Dihydrolipoylprotein. [Glycine cleavage system H]-N6-octanoyl-L-lysine + [Fe-S] cluster scaffold protein carrying a [4Fe-4S]2+ cluster + 2 S-Adenosyl-L-methionine + 2 Reduced [2Fe-2S] ferredoxin + 8 H+ <=> Dihydrolipoylprotein + [Fe-S] cluster scaffold protein + 2 Hydrogen sulfide + 4 Fe2+ + 2 L-Methionine + 2 5'-Deoxyadenosine + 2 Oxidized [2Fe-2S] ferredoxin (R12424, EC 2.8.1.8). Catalysed by lipoyl synthase: lipA.

## Proline metabolism (module M00972, complete in this genome)
(1) L-Ornithine <=> L-Glutamate 5-semialdehyde. L-Ornithine + 2-Oxoglutarate <=> L-Glutamate 5-semialdehyde + L-Glutamate (R00667, EC 2.6.1.13). Catalysed by ornithine--oxo-acid transaminase: JEQ17_08670, rocD (JEQ17_18530), rocD (JEQ17_39815).
(2) L-Glutamate 5-semialdehyde <=> (S)-1-Pyrroline-5-carboxylate. L-Glutamate 5-semialdehyde <=> (S)-1-Pyrroline-5-carboxylate + H2O (R03314). Non-enzymatic.
(3) (S)-1-Pyrroline-5-carboxylate <=> L-Proline. L-Proline + NAD+ <=> (S)-1-Pyrroline-5-carboxylate + NADH + H+ (R01248, EC 1.5.1.2). Catalysed by pyrroline-5-carboxylate reductase: proC (JEQ17_26335). Alternatively: L-Proline + NADP+ <=> (S)-1-Pyrroline-5-carboxylate + NADPH + H+ (R01251, EC 1.5.1.2). Catalysed by pyrroline-5-carboxylate reductase: proC.
(4) L-Proline <=> (S)-1-Pyrroline-5-carboxylate. L-Proline + Quinone <=> (S)-1-Pyrroline-5-carboxylate + Hydroquinone (R01253, EC 1.5.5.2). Catalysed by proline dehydrogenase: JEQ17_14905.

## Guanine ribonucleotide degradation, GMP => Urate (module M00959, complete in this genome)
(1) GMP <=> Guanosine. GMP + H2O <=> Guanosine + Orthophosphate (R01227, EC 3.1.3.5). Catalysed by 5'-nucleotidase: JEQ17_21755; 5'-nucleotidase: JEQ17_29340.
(2) Guanosine <=> Guanine. Guanosine + Orthophosphate <=> Guanine + alpha-D-Ribose 1-phosphate (R02147, EC 2.4.2.1). Catalysed by purine-nucleoside phosphorylase: JEQ17_18005; purine-nucleoside/S-methyl-5'-thioadenosine phosphorylase / adenosine deaminase: pgeF.
(3) Guanine <=> Xanthine. Guanine + H2O <=> Xanthine + Ammonia (R01676, EC 3.5.4.3). Catalysed by guanine deaminase: JEQ17_04245.
(4) Xanthine <=> Urate. Reaction R02103 (JEQ17_00375, JEQ17_00600, JEQ17_03590, JEQ17_05230, JEQ17_00380, JEQ17_00595, JEQ17_03585, JEQ17_05235, JEQ17_00385, JEQ17_00590, JEQ17_03580), as in step 1 of module M00546.

## Serine biosynthesis, glycerate-3P => serine (module M00020, complete in this genome)
(1) 3-Phospho-D-glycerate <=> 3-Phosphonooxypyruvate. 3-Phospho-D-glycerate + NAD+ <=> 3-Phosphonooxypyruvate + NADH + H+ (R01513, EC 1.1.1.95). Catalysed by D-3-phosphoglycerate dehydrogenase / 2-oxoglutarate reductase: JEQ17_07415, JEQ17_14955.
(2) 3-Phosphonooxypyruvate <=> O-Phospho-L-serine. O-Phospho-L-serine + 2-Oxoglutarate <=> 3-Phosphonooxypyruvate + L-Glutamate (R04173, EC 2.6.1.52). Catalysed by phosphoserine aminotransferase: serC (JEQ17_20820).
(3) O-Phospho-L-serine <=> L-Serine. O-Phospho-L-serine + H2O <=> L-Serine + Orthophosphate (R00582, EC 3.1.3.3). Catalysed by phosphoserine phosphatase: JEQ17_23275, serB (JEQ17_35995).

## C10-C20 isoprenoid biosynthesis, bacteria (module M00364, complete in this genome)
(1) Dimethylallyl diphosphate + Isopentenyl diphosphate <=> Geranyl diphosphate. Dimethylallyl diphosphate + Isopentenyl diphosphate <=> Diphosphate + Geranyl diphosphate (R01658, EC 2.5.1.1). Catalysed by geranylgeranyl diphosphate synthase, type I: JEQ17_06255, JEQ17_08700, JEQ17_16250.
(2) Geranyl diphosphate + Isopentenyl diphosphate <=> trans,trans-Farnesyl diphosphate. Geranyl diphosphate + Isopentenyl diphosphate <=> Diphosphate + trans,trans-Farnesyl diphosphate (R02003, EC 2.5.1.10). Catalysed by geranylgeranyl diphosphate synthase, type I: JEQ17_06255, JEQ17_08700, JEQ17_16250.
(3) trans,trans-Farnesyl diphosphate + Isopentenyl diphosphate <=> Geranylgeranyl diphosphate. trans,trans-Farnesyl diphosphate + Isopentenyl diphosphate <=> Diphosphate + Geranylgeranyl diphosphate (R02061, EC 2.5.1.29). Catalysed by geranylgeranyl diphosphate synthase, type I: JEQ17_06255, JEQ17_08700, JEQ17_16250.

## Polyamine biosynthesis, arginine => ornithine => putrescine (module M00134, complete in this genome)
(1) L-Arginine <=> L-Ornithine. L-Arginine + H2O <=> L-Ornithine + Urea (R00551, EC 3.5.3.1). Catalysed by arginase: JEQ17_10435. Alternatively: Reaction R13308 (JEQ17_33050, JEQ17_39820), as in step 6 of module M00978.
(2) L-Ornithine <=> Putrescine. L-Ornithine <=> Putrescine + CO2 (R00670, EC 4.1.1.17). Catalysed by ornithine decarboxylase: JEQ17_42515.

## Proline biosynthesis, glutamate => proline (module M00015, complete in this genome)
(1) L-Glutamate <=> L-Glutamyl 5-phosphate. ATP + L-Glutamate <=> ADP + L-Glutamyl 5-phosphate (R00239, EC 2.7.2.11). Catalysed by glutamate 5-kinase: JEQ17_30885.
(2) L-Glutamyl 5-phosphate <=> L-Glutamate 5-semialdehyde. L-Glutamate 5-semialdehyde + Orthophosphate + NADP+ <=> L-Glutamyl 5-phosphate + NADPH + H+ (R03313, EC 1.2.1.41). Catalysed by glutamate-5-semialdehyde dehydrogenase: JEQ17_30895.
(3) L-Glutamate 5-semialdehyde <=> (S)-1-Pyrroline-5-carboxylate. L-Glutamate 5-semialdehyde <=> (S)-1-Pyrroline-5-carboxylate + H2O (R03314). Non-enzymatic.
(4) (S)-1-Pyrroline-5-carboxylate <=> L-Proline. Reaction R01251 (proC), as in step 3 of module M00972.

## Propanoyl-CoA metabolism, propanoyl-CoA => succinyl-CoA (module M00741, complete in this genome)
(1) Propanoyl-CoA <=> (S)-Methylmalonyl-CoA. ATP + Propanoyl-CoA + HCO3- <=> ADP + Orthophosphate + (S)-Methylmalonyl-CoA (R01859, EC 6.4.1.3). Catalysed by acetyl-CoA/propionyl-CoA/long-chain acyl-CoA carboxylase, biotin carboxylase, biotin carboxyl carrier protein: JEQ17_17980; propionyl-CoA/long-chain acyl-CoA carboxylase carboxyl transferase subunit: JEQ17_17955; acyl-CoA carboxylase epsilon subunit: JEQ17_17960.
(2) (S)-Methylmalonyl-CoA <=> (R)-Methylmalonyl-CoA. (R)-Methylmalonyl-CoA <=> (S)-Methylmalonyl-CoA (R02765, EC 5.1.99.1). Catalysed by methylmalonyl-CoA/ethylmalonyl-CoA epimerase: mce (JEQ17_15565).
(3) (R)-Methylmalonyl-CoA <=> Succinyl-CoA (R00833, EC 5.4.99.2). Catalysed by methylmalonyl-CoA mutase: JEQ17_11190, scpA (JEQ17_11195); methylmalonyl-CoA mutase, N-terminal domain: JEQ17_18280, JEQ17_40415.

## Pyruvate oxidation, pyruvate => acetyl-CoA (module M00307, complete in this genome)
(1) Pyruvate + Thiamin diphosphate => 2-(alpha-Hydroxyethyl)thiamine diphosphate. Pyruvate + Thiamin diphosphate <=> 2-(alpha-Hydroxyethyl)thiamine diphosphate + CO2 (R00014, EC 1.2.4.1, 2.2.1.6). Catalysed by pyruvate dehydrogenase E1 component: aceE (JEQ17_32125), aceE (JEQ17_33520); acetolactate synthase I/II/III large subunit: JEQ17_14970, JEQ17_29805; acetolactate synthase I/III small subunit: ilvN.
(2) 2-(alpha-Hydroxyethyl)thiamine diphosphate + Enzyme N6-(lipoyl)lysine <=> [Dihydrolipoyllysine-residue acetyltransferase] S-acetyldihydrolipoyllysine + Thiamin diphosphate (R03270, EC 1.2.4.1). Catalysed by pyruvate dehydrogenase E1 component: aceE.
(3) [Dihydrolipoyllysine-residue acetyltransferase] S-acetyldihydrolipoyllysine => Acetyl-CoA + Enzyme N6-(dihydrolipoyl)lysine. Acetyl-CoA + Enzyme N6-(dihydrolipoyl)lysine <=> CoA + [Dihydrolipoyllysine-residue acetyltransferase] S-acetyldihydrolipoyllysine (R02569, EC 2.3.1.12). Catalysed by pyruvate dehydrogenase E2 component (dihydrolipoyllysine-residue acetyltransferase): sucB (JEQ17_33530).
* Alternative to steps 1-3: Pyruvate <=> Acetyl-CoA. Pyruvate + CoA + NAD+ <=> Acetyl-CoA + CO2 + NADH + H+ (R00209, EC 1.2.1.104). Catalysed by pyruvate dehydrogenase E1 component: aceE; dihydrolipoyl dehydrogenase: lpdA; pyruvate dehydrogenase E2 component (dihydrolipoyllysine-residue acetyltransferase): sucB. Alternatively: 2 Reduced ferredoxin + Acetyl-CoA + CO2 + 2 H+ <=> 2 Oxidized ferredoxin + Pyruvate + CoA (R01196, EC 1.2.7.11). Catalysed by 2-oxoglutarate/2-oxoacid ferredoxin oxidoreductase subunit alpha: JEQ17_27445; 2-oxoglutarate/2-oxoacid ferredoxin oxidoreductase subunit beta: JEQ17_27440.
(4) Enzyme N6-(dihydrolipoyl)lysine <=> Enzyme N6-(lipoyl)lysine. Reaction R07618 (lpdA), as in step 6 of module M00009.

## Phosphatidylcholine (PC) biosynthesis, PE => PC (module M00091, complete in this genome)
(1) Phosphatidylethanolamine <=> Phosphatidyl-N-methylethanolamine. S-Adenosyl-L-methionine + Phosphatidylethanolamine <=> S-Adenosyl-L-homocysteine + Phosphatidyl-N-methylethanolamine (R02056, EC 2.1.1.17). Catalysed by phosphatidylethanolamine/phosphatidyl-N-methylethanolamine N-methyltransferase: JEQ17_46590.
(2) Phosphatidyl-N-methylethanolamine <=> Phosphatidyl-N-dimethylethanolamine. S-Adenosyl-L-methionine + Phosphatidyl-N-methylethanolamine <=> S-Adenosyl-L-homocysteine + Phosphatidyl-N-dimethylethanolamine (R03424, EC 2.1.1.71). Catalysed by phosphatidylethanolamine/phosphatidyl-N-methylethanolamine N-methyltransferase: JEQ17_46590.
(3) Phosphatidyl-N-dimethylethanolamine <=> Phosphatidylcholine. S-Adenosyl-L-methionine + Phosphatidyl-N-dimethylethanolamine <=> S-Adenosyl-L-homocysteine + Phosphatidylcholine (R01320, EC 2.1.1.71). Catalysed by phosphatidylethanolamine/phosphatidyl-N-methylethanolamine N-methyltransferase: JEQ17_46590.

## Phosphatidylethanolamine (PE) biosynthesis, PA => PS => PE (module M00093, complete in this genome)
(1) Phosphatidate <=> CDP-diacylglycerol. CTP + Phosphatidate <=> Diphosphate + CDP-diacylglycerol (R01799, EC 2.7.7.41). Catalysed by phosphatidate cytidylyltransferase: JEQ17_14295.
(2) CDP-diacylglycerol <=> Phosphatidylserine. CDP-diacylglycerol + L-Serine <=> CMP + Phosphatidylserine (R01800, EC 2.7.8.8). Catalysed by CDP-diacylglycerol---serine O-phosphatidyltransferase: pssA (JEQ17_10600).
(3) Phosphatidylserine <=> Phosphatidylethanolamine. Phosphatidylserine <=> Phosphatidylethanolamine + CO2 (R02055, EC 4.1.1.65). Catalysed by phosphatidylserine decarboxylase: JEQ17_10595.

## GDP-Man biosynthesis, Fru-6P => GDP-Man (module M01000, complete in this genome)
(1) D-Fructose 6-phosphate <=> D-Mannose 6-phosphate. D-Mannose 6-phosphate <=> D-Fructose 6-phosphate (R00772, EC 5.3.1.8). Catalysed by mannose-6-phosphate isomerase: manA (JEQ17_28395).
(2) D-Mannose 6-phosphate <=> D-Mannose 1-phosphate (R01818, EC 5.4.2.8). Catalysed by phosphomannomutase: JEQ17_18010, JEQ17_28380; mannose-1-phosphate guanylyltransferase / phosphomannomutase: JEQ17_38960.
(3) D-Mannose 1-phosphate <=> GDP-mannose. GTP + D-Mannose 1-phosphate <=> Diphosphate + GDP-mannose (R00885, EC 2.7.7.13). Catalysed by mannose-1-phosphate guanylyltransferase: JEQ17_28325; mannose-1-phosphate guanylyltransferase / phosphomannomutase: JEQ17_38960.

## Phosphate acetyltransferase-acetate kinase pathway, acetyl-CoA => acetate (module M00579, complete in this genome)
(1) Acetyl-CoA <=> Acetyl phosphate. Acetyl-CoA + Orthophosphate <=> CoA + Acetyl phosphate (R00230, EC 2.3.1.8). Catalysed by phosphate acetyltransferase: pta (JEQ17_15425).
(2) Acetyl phosphate <=> Acetate. ATP + Acetate <=> ADP + Acetyl phosphate (R00315, EC 2.7.2.1). Catalysed by acetate kinase: JEQ17_15430, JEQ17_43780.

## Reductive citrate cycle (Arnon-Buchanan cycle) (module M00173, partly present)
(1) Acetyl-CoA <=> Pyruvate. Reaction R01196 (JEQ17_27445, JEQ17_27440), as in the alternative to steps 1-3 of module M00307.
(2) Pyruvate <=> Phosphoenolpyruvate. ATP + Pyruvate + Orthophosphate <=> AMP + Phosphoenolpyruvate + Diphosphate (R00206, EC 2.7.9.1). Catalysed by pyruvate, orthophosphate dikinase: JEQ17_31440.
(3) Phosphoenolpyruvate <=> Oxaloacetate. Orthophosphate + Oxaloacetate <=> H2O + Phosphoenolpyruvate + CO2 (R00345, EC 4.1.1.31). Catalysed by phosphoenolpyruvate carboxylase: ppc (JEQ17_19485).
* Alternative to steps 2-3: Pyruvate <=> Oxaloacetate. ATP + Pyruvate + HCO3- <=> ADP + Orthophosphate + Oxaloacetate (R00344, EC 6.4.1.1). Catalysed by pyruvate carboxylase: JEQ17_08350.
(4) Oxaloacetate <=> (S)-Malate. Reaction R00342 (JEQ17_18605), as in step 10 of module M00009.
(5) (S)-Malate <=> Fumarate. Reaction R01082 (JEQ17_17290, JEQ17_17295), as in step 9 of module M00009.
(6) Fumarate <=> Succinate. Reaction R02164 (JEQ17_02445, JEQ17_07470, JEQ17_17130, JEQ17_18350, JEQ17_07465, JEQ17_17135, JEQ17_18355, JEQ17_07475, sdhC, JEQ17_18345), as in step 8 of module M00009.
(7) Succinate <=> Succinyl-CoA. Reaction R00405 (sucD, sucC), as in step 7 of module M00009.
(8) Succinyl-CoA <=> 2-Oxoglutarate. Reaction R01197 (JEQ17_27445, JEQ17_27440), as in the alternative to steps 4-5 of module M00009.
(9) 2-Oxoglutarate <=> Isocitrate. Reaction R00267 (JEQ17_43150), as in step 3 of module M00009.
(10) Isocitrate <=> cis-Aconitate. Reaction R01900 (acnA), as in step 2 of module M00009.
(11) cis-Aconitate <=> Citrate. Reaction R01325 (acnA), as in step 2 of module M00009.
(12) Citrate <=> (3S)-Citryl-CoA. Reaction R01322. No gene is listed for this step.
(13) (3S)-Citryl-CoA <=> Oxaloacetate + Acetyl-CoA. Reaction R00354. No gene is listed for this step.

## Cobalamin biosynthesis, anaerobic, uroporphyrinogen III => sirohydrochlorin => cobyrinate a,c-diamide (module M00924, partly present)
(1) Uroporphyrinogen III <=> Precorrin 2. Reaction R03194 (cobA, JEQ17_26435), as in step 6 of module M00846.
(2) Precorrin 2 <=> Sirohydrochlorin. Reaction R03947 (cobA), as in step 7 of module M00846.
(3) Sirohydrochlorin <=> Cobalt-sirohydrochlorin. Sirohydrochlorin + Cobalt ion <=> Cobalt-sirohydrochlorin + 2 H+ (R05807, EC 4.99.1.3). Catalysed by sirohydrochlorin cobaltochelatase: JEQ17_35670.
(4) Cobalt-sirohydrochlorin <=> Cobalt-factor III. Cobalt-sirohydrochlorin + S-Adenosyl-L-methionine <=> Cobalt-factor III + S-Adenosyl-L-homocysteine (R05808, EC 2.1.1.151). Catalysed by precorrin-2/cobalt-factor-2 C20-methyltransferase: cobI (JEQ17_35700).
(5) Cobalt-factor III <=> Cobalt-precorrin 4. S-Adenosyl-L-methionine + Cobalt-factor III + Reduced acceptor <=> S-Adenosyl-L-homocysteine + Cobalt-precorrin 4 + Acceptor (R11580, EC 2.1.1.272). Catalysed by cobalt-precorrin 5A hydrolase / cobalt-factor III methyltransferase / precorrin-3B C17-methyltransferase: cobJ (JEQ17_35680).
(6) Cobalt-precorrin 4 <=> Cobalt-precorrin 5A. Cobalt-precorrin 4 + S-Adenosyl-L-methionine <=> Cobalt-precorrin 5A + S-Adenosyl-L-homocysteine (R05810, EC 2.1.1.271). Catalysed by precorrin-4/cobalt-precorrin-4 C11-methyltransferase: cobM (JEQ17_35690).
(7) Cobalt-precorrin 5A <=> Cobalt-precorrin 5B. Cobalt-precorrin 5A + H2O <=> Cobalt-precorrin 5B + Acetaldehyde (R07772, EC 3.7.1.12). Catalysed by cobalt-precorrin 5A hydrolase / cobalt-factor III methyltransferase / precorrin-3B C17-methyltransferase: cobJ.
(8) Cobalt-precorrin 5B <=> Cobalt-precorrin 6. Reaction R07773. No gene is listed for this step.
(9) Cobalt-precorrin 6 <=> Cobalt-dihydro-precorrin 6. Cobalt-precorrin 6 + NADH + H+ <=> Cobalt-dihydro-precorrin 6 + NAD+ (R05812, EC 1.3.1.106). Catalysed by precorrin-6A/cobalt-precorrin-6A reductase: JEQ17_08135.
